Nicotinate and nicotinamide metabolism in Acinetobacter baumannii strain 470.773
Subsystem of iCN718 strain model 470.773, a genome-scale metabolic model of Acinetobacter baumannii strain 470.773. It holds 18 reactions and 15 genes.

1. L-aspartate oxidase (ASPO5), EC 1.5.99
   L-Aspartate + Fumarate => H+ + Iminoaspartate + Succinate  (cytosol)
   Genes: ABAYE0935

2. Quinolinate synthase (QULNS), EC 2.5.1.72
   Dihydroxyacetone phosphate + Iminoaspartate => 2 H2O + Phosphate + Quinolinate  (cytosol)
   Genes: ABAYE3104

3. Nicotinate-nucleotide diphosphorylase (carboxylating) (NNDPR), EC 2.4.2.19
   2 H+ + 5-Phospho-alpha-D-ribose 1-diphosphate + Quinolinate => CO2 + Nicotinate D-ribonucleotide + Diphosphate  (cytosol)
   Genes: ABAYE3823

4. 5'-nucleotidase (NT5C), EC 3.1.3.-, 3.1.3.5
   H2O + Nicotinate D-ribonucleotide => Nicotinate D-ribonucleoside + Phosphate  (cytosol)
   Genes: ABAYE1047

5. NAPRTase (rev) (NAPRT), EC 2.4.2.11
   Nicotinate D-ribonucleotide + Diphosphate => H+ + Nicotinate + 5-Phospho-alpha-D-ribose 1-diphosphate  (cytosol)
   Genes: ABAYE0102

6. Nicotinate-nucleotide adenylyltransferase (NNATr), EC 2.7.7.1, 2.7.7.18
   ATP C10H12N5O13P3 + H+ + Nicotinate D-ribonucleotide => Deamino-NAD+ + Diphosphate  (cytosol)
   Genes: ABAYE0916 or ABAYE0916

7. Nicotinate-mononucleotide adenylyltransferase (NADS2), EC 6.3.5.1
   ATP C10H12N5O13P3 + Deamino-NAD+ + L-Glutamine + H2O => AMP C10H12N5O7P + L-Glutamate + H+ + NAD+ + Diphosphate  (cytosol)
   Genes: ABAYE2955

8. Deamino-NAD+ nucleotidohydrolase (DNADDP), EC 3.6.1.22, 3.6.1.9
   Deamino-NAD+ + H2O <=> AMP C10H12N5O7P + 2 H+ + Nicotinate D-ribonucleotide  (cytosol)
   Genes: ABAYE2666

9. L-aspartate oxidase (ASPO2), EC 1.4.1.21
   L-Aspartate + NAD+ <=> 2 H+ + Iminoaspartate + NADH  (cytosol)
   Genes: ABAYE2838

10. L-aspartate oxidase (ASPO2y), EC 1.4.1.21
   L-Aspartate + NADP+ <=> 2 H+ + Iminoaspartate + NADPH  (cytosol)
   Genes: ABAYE2838

11. L-aspartate oxidase (ASPO6), EC 1.4.3.16
   L-Aspartate + O2 => Hydrogen peroxide + H+ + Iminoaspartate  (cytosol)
   Genes: ABAYE0935

12. Nicotinamidase (NNAM), EC 3.5.1.19
   H2O + Nicotinamide => Nicotinate + Ammonium  (cytosol)
   Genes: ABAYE0059

13. NAD kinase (NADK), EC 2.7.1.23
   ATP C10H12N5O13P3 + NAD+ => ADP C10H12N5O10P2 + H+ + NADP+  (cytosol)
   Genes: ABAYE1199

14. NAD(P) transhydrogenase (THD2), EC 1.6.1.1
   2 H+ [extracellular space] + NADH [cytosol] + NADP+ [cytosol] => 2 H+ [cytosol] + NAD+ [cytosol] + NADPH [cytosol]
   Genes: ABAYE1147

15. NAD diphosphatase (NADDP), EC 3.6.1.22, 3.6.1.9
   H2O + NAD+ => AMP C10H12N5O7P + 2 H+ + NMN C11H14N2O8P  (cytosol)
   Genes: ABAYE2666

16. Nicotinamide ribonucleotide phosphohydrolase (NMNHYD), EC 3.1.3.-, 3.1.3.5
   H2O + NMN C11H14N2O8P => Phosphate + N Ribosylnicotinamide C11H15N2O5  (cytosol)
   Genes: ABAYE1047

17. Nicotinamide-nucleotide adenylyltransferase (NMNAT), EC 2.7.7.1, 2.7.7.18
   ATP C10H12N5O13P3 + H+ + NMN C11H14N2O8P => NAD+ + Diphosphate  (cytosol)
   Genes: ABAYE0916 or ABAYE0916

18. THD1
   NADH + NADP+ => H+ + NAD+ + NADPH  (cytosol)
   Genes: ABAYE3191 and ABAYE3192 and ABAYE3193 Closed in the default model.